One subsystem of Path2Models BMID000000140766, a genome-scale metabolic model of Desulfovibrio desulfuricans (strain G20): 2 reactions.
The model assigns no subsystems; reactions are grouped by the KEGG pathway of their KEGG reaction, so a group may be only a fragment of its pathway. Arrows are two-way because the pipeline did not curate directions.

1. dTDP-D-desosamine:3-O-mycarosylerythronolide-B 5-O-beta-D-desosaminyltransferase, EC 2.4.1.278
   H(+) + dTDP + erythromycin D ⇌ dTDP-3-dimethylamino-3,4,6-trideoxy-alpha-D-glucose + 3-O-alpha-mycarosylerythronolide B  (intracellular)

2. dTDP-L-mycarose:erythronolide-B 3-O-alpha-mycarosyltransferase, EC 2.4.1.-
   H(+) + dTDP + 3-O-alpha-mycarosylerythronolide B ⇌ erythronolide B + dTDP-D-mycarose  (intracellular)

Subsystem: Biosynthesis of 12-, 14- and 16-membered macrolides